Path2Models BMID000000142797: Glucosinolate biosynthesis
Organism: Pectobacterium sp. (strain SCC3193)
3 reactions and 3 genes.
The model assigns no subsystems; reactions are grouped by the KEGG pathway of their KEGG reaction, so a group may be only a fragment of its pathway. Arrows are two-way because the pipeline did not curate directions.

1. L-Valine:2-oxoglutarate aminotransferase (MNXR32586_i), EC 2.6.1.42, 2.6.1.6
   3-methyl-2-oxobutanoate + L-glutamate <-> L-valine zwitterion + 2-oxoglutarate  (intracellular)
   Genes: W5S_4382 or W5S_0062 or W5S_1375
   KEGG R01214

2. L-Isoleucine:2-oxoglutarate aminotransferase (MNXR31743_i), EC 2.6.1.42, 2.6.1.67
   2-oxoglutarate + L-isoleucine zwitterion <-> (S)-3-methyl-2-oxovalerate + L-glutamate  (intracellular)
   Genes: W5S_4382
   KEGG R02199

3. L-Leucine:2-oxoglutarate aminotransferase (MNXR31792_i), EC 2.6.1.42, 2.6.1.6, 2.6.1.67
   4-methyl-2-oxopentanoate + L-glutamate <-> L-leucine zwitterion + 2-oxoglutarate  (intracellular)
   Genes: W5S_4382
   KEGG R01090

Genes: W5S_4382, W5S_0062, W5S_1375